Pyrimidine catabolism in Staphylococcus capitis CR0101
Subsystem of AGORA 1.03 Staphylococcus capitis CR0101, a genome-scale metabolic model of Staphylococcus capitis CR0101. It holds 16 reactions and 10 genes.

1. DCMP Deaminase (DCMPDA), EC 3.5.4.12
   dCMP + Water + proton <-> dUMP + Ammonium  (cytosol)
   Genes: g.209242.CDS.994

2. 5-Nucleotidase (dUMP) (NTD1), EC 3.1.3.5, 3.1.3.89
   dUMP + Water -> Deoxyuridine + hydrogenphosphate  (cytosol)
   Genes: g.209242.CDS.1248

3. dCTP aminohydrolase (dUMP-forming) (DCTPAH)
   dCTP + 2 Water -> dUMP + Ammonium + Diphosphate  (cytosol)
   Genes: g.209242.CDS.648

4. Dihydropyrimidinase (5, 6-Dihydrouracil) (DHPM1), EC 3.5.2.2
   5,6-dihydrouracil + Water -> N-carbamoyl-beta-alaninate + proton  (cytosol)
   Genes: g.209242.CDS.2381 or g.209242.CDS.1686

5. DUTP Diphosphatase (DUTPDP), EC 3.6.1.-, 3.6.1.23, 3.6.1.9
   dUTP + Water -> dUMP + proton + Diphosphate  (cytosol)
   Genes: g.209242.CDS.1045 or g.209242.CDS.1085

6. 5-Nucleotidase (UMP) (NTD2), EC 3.1.3.5
   Water + UMP -> hydrogenphosphate + Uridine  (cytosol)
   Genes: g.209242.CDS.1248

7. Pyrimidine-Nucleoside Phosphorylase (Uracil) (PYNP2r), EC 2.4.2.2, 2.4.2.3
   hydrogenphosphate + Uridine <-> alpha-D-Ribose 1-phosphate + uracil  (cytosol)
   Genes: g.209242.CDS.2160

8. pyrimidine nucleoside phosphorylase cytosine (PYNP1r)
   cytosine + alpha-D-Ribose 1-phosphate <-> Cytidine + hydrogenphosphate  (cytosol)
   Genes: g.209242.CDS.2160

9. Cytidine Deaminase (CYTD), EC 3.5.4.5
   Cytidine + Water + proton -> Ammonium + Uridine  (cytosol)
   Genes: g.209242.CDS.648 or g.209242.CDS.936

10. 5-Nucleotidase (dCMP) (NTD3), EC 3.1.3.5, 3.1.3.89
   dCMP + Water -> Deoxycytidine + hydrogenphosphate  (cytosol)
   Genes: g.209242.CDS.1248

11. Deoxycytidine Deaminase (DCYTD), EC 3.5.4.5
   Deoxycytidine + Water + proton -> Deoxyuridine + Ammonium  (cytosol)
   Genes: g.209242.CDS.648 or g.209242.CDS.936

12. 5-Nucleotidase (CMP) (NTD4), EC 3.1.3.5, 3.1.3.91
   CMP + Water -> Cytidine + hydrogenphosphate  (cytosol)
   Genes: g.209242.CDS.1248

13. 5-Nucleotidase (dTMP) (NTD5), EC 3.1.3.35, 3.1.3.5, 3.1.3.89
   dTMP + Water -> hydrogenphosphate + Thymidine  (cytosol)
   Genes: g.209242.CDS.1248

14. 5, 6-Dihydrouracil:NAD+ Oxidoreductase (r0236)
   5,6-dihydrouracil + Nicotinamide adenine dinucleotide -> proton + Nicotinamide adenine dinucleotide - reduced + uracil  (cytosol)
   Genes: g.209242.CDS.573

15. 5, 6-Dihydrothymine:NAD+ Oxidoreductase (r0330), EC 1.3.1.1
   proton + Nicotinamide adenine dinucleotide - reduced + Thymine -> 5,6-dihydrothymine + Nicotinamide adenine dinucleotide  (cytosol)
   Genes: g.209242.CDS.573

16. Dihydropyrimidinase (Dihydrothymine) (DHPM2), EC 3.5.2.2
   5,6-dihydrothymine + Water -> 3-Ureidoisobutyrate + proton  (cytosol)
   Genes: g.209242.CDS.1686 or g.209242.CDS.2381